C5-Branched dibasic acid metabolism - Sphingopyxis sp. OPL5
KEGG pathway spog00660
Organism: Sphingopyxis sp. OPL5 (Prokaryotes > Bacteria > Alphaproteobacteria > Sphingopyxis)
Projected from a reference pathway through KEGG orthologs, so not all of it need apply to this organism.
Only part of this genome's gene assignments is listed here.
Class: Metabolism > Carbohydrate metabolism

[Isoleucine biosynthesis, pyruvate => 2-oxobutanoate (module M00535, partly present)]
Step 1: Pyruvate => (R)-2-Methylmalate. Reaction R07399.
Step 2: (R)-2-Methylmalate <=> 2-Methylmaleate. (R)-2-Methylmalate <=> 2-Methylmaleate + H2O (R03896, EC 4.2.1.35). Catalysed by 3-isopropylmalate/(R)-2-methylmalate dehydratase large subunit: leuC (EEB18_014115), leuC (EEB18_019930); 3-isopropylmalate/(R)-2-methylmalate dehydratase small subunit: leuD (EEB18_014110), leuD (EEB18_019925).
Step 3: 2-Methylmaleate <=> D-erythro-3-Methylmalate. 2-Methylmaleate + H2O <=> D-erythro-3-Methylmalate (R03898, EC 4.2.1.35). Catalysed by 3-isopropylmalate/(R)-2-methylmalate dehydratase large subunit: leuC; 3-isopropylmalate/(R)-2-methylmalate dehydratase small subunit: leuD.
Step 4: D-erythro-3-Methylmalate <=> 2-Oxobutanoate. 2-Oxobutanoate + CO2 + NADH + H+ <=> D-erythro-3-Methylmalate + NAD+ (R00994, EC 1.1.1.85). Catalysed by 3-isopropylmalate dehydrogenase: leuB (EEB18_019255).

[Further reactions]
Pyruvate => (S)-2-Acetolactate. (S)-2-Acetolactate + CO2 <=> 2 Pyruvate (R00226, EC 2.2.1.6). Catalysed by acetolactate synthase I/III small subunit: ilvN (EEB18_003190).
Itaconate <=> Itaconyl-CoA. ATP + Itaconate + CoA <=> ADP + Orthophosphate + Itaconyl-CoA (R02404, EC 6.2.1.5). Catalysed by succinyl-CoA synthetase alpha subunit: sucD (EEB18_006725); succinyl-CoA synthetase beta subunit: sucC (EEB18_013655).
